KBase model GCF_000212735.1: Glycerophospholipid metabolism
Organism: Haliscomenobacter hydrossis DSM 1100
92 reactions and 15 genes.
The model file names no subsystems; reactions are grouped by the subsystem or pathway that their identifiers have in BiGG, VMH, KEGG or MetaCyc, so a group may be only a fragment of its pathway.

- H2O + 1-Acyl-sn-glycero-3-phosphoethanolamine hexadec-9-enoyl <-> H+ + Glycerophosphoethanolamine + hexadecenoate in the cytosol. Lysophospholipase L1 (2-acylglycerophosphoethanolamine, n-C16:1) (periplasm) (EC 3.1.1.5), encoded by HALHY_RS11985 and HALHY_RS09880 and HALHY_RS32300.
- H2O + 2-Acyl-sn-glycero-3-phosphoethanolamine dodecanoyl <-> H+ + Glycerophosphoethanolamine + ddca in the cytosol. Lysophospholipase L2 (2-acylglycerophosphoethanolamine, n-C12:0) (EC 3.1.1.5), encoded by HALHY_RS11985 and HALHY_RS09880 and HALHY_RS32300.
- H2O + L-2-Lysophosphatidylethanolamine <-> H+ + Glycerophosphoethanolamine + octadecenoate in the cytosol. Lysophospholipase L1 (2-acylglycerophosphoethanolamine, n-C18:1) (periplasm) (EC 3.1.1.5), encoded by HALHY_RS11985 and HALHY_RS09880 and HALHY_RS32300.
- H2O + 2-Acyl-sn-glycero-3-phosphoethanolamine (n-C16:0) <-> H+ + Palmitate + Glycerophosphoethanolamine in the cytosol. Lysophospholipase L2 (2-acylglycerophosphoethanolamine, n-C16:0) (EC 3.1.1.5), encoded by HALHY_RS11985 and HALHY_RS09880 and HALHY_RS32300.
- H2O + 1-hexadecanoyl-sn-glycerol 3-phosphate <-> 2 H+ + Glycerol-3-phosphate + Palmitate in the cytosol. Lysophospholipase L1 (2-acylglycerophosphotidate, n-C16:0) (periplasm) (EC 3.1.1.5), encoded by HALHY_RS11985 and HALHY_RS09880 and HALHY_RS32300.
- H2O + 2-dodecanoyl-sn-glycerol 3-phosphate <-> 2 H+ + Glycerol-3-phosphate + ddca in the cytosol. Lysophospholipase L2 (2-acylglycerophosphotidate, n-C12:0) (EC 3.1.1.5), encoded by HALHY_RS11985 and HALHY_RS09880 and HALHY_RS32300.
- H2O + 1-dodecanoyl-sn-glycerol 3-phosphate <-> H+ + Glycerol-3-phosphate + ddca in the cytosol. Lysophospholipase L1 (2-acylglycerophosphotidate, n-C12:0) (periplasm) (EC 3.1.1.5), encoded by HALHY_RS11985 and HALHY_RS09880 and HALHY_RS32300.
- H2O + 2-octadec-11-enoyl-sn-glycerol 3-phosphate <-> 2 H+ + Glycerol-3-phosphate + octadecenoate in the cytosol. Lysophospholipase L2 (2-acylglycerophosphotidate, n-C18:1) (EC 3.1.1.5), encoded by HALHY_RS11985 and HALHY_RS09880 and HALHY_RS32300.
- H2O + Glycerophosphoglycerol <-> H+ + Glycerol-3-phosphate + Glycerol in the cytosol. Glycerophosphodiester phosphodiesterase (Glycerophosphoglycerol) (EC 3.1.4.46), encoded by HALHY_RS30175 and HALHY_RS18710 and HALHY_RS29125.
- H2O + 1-octadec-11-enoyl-sn-glycerol 3-phosphate <-> 2 H+ + Glycerol-3-phosphate + octadecenoate in the cytosol. Lysophospholipase L1 (2-acylglycerophosphotidate, n-C18:1) (periplasm) (EC 3.1.1.5), encoded by HALHY_RS11985 and HALHY_RS09880 and HALHY_RS32300.
- NADP + Glycerol-3-phosphate <-> NADPH + H+ + Glycerone-phosphate in the cytosol. sn-Glycerol-3-phosphate:NADP+ 2-oxidoreductase (EC 1.1.1.94), encoded by HALHY_RS04690.
- NAD + Glycerol-3-phosphate <-> NADH + H+ + Glycerone-phosphate in the cytosol. sn-Glycerol-3-phosphate:NAD+ 2-oxidoreductase (EC 1.1.1.8, 1.1.1.94), encoded by HALHY_RS04690.
- H+ + Glycerol-3-phosphate + Octadecanoyl-ACP -> ACP + 1-octadecanoyl-sn-glycerol 3-phosphate in the cytosol. glycerol-3-phosphate acyltransferase (C18:0) (EC 2.3.1.15), encoded by HALHY_RS30455.
- H2O + 1-octadecanoyl-sn-glycerol 3-phosphate <-> H+ + Glycerol-3-phosphate + ocdca in the cytosol. Lysophospholipase L1 (2-acylglycerophosphotidate, n-C18:0) (periplasm) (EC 3.1.1.5), encoded by HALHY_RS11985 and HALHY_RS09880 and HALHY_RS32300.
- Glycerol-3-phosphate + CDP-1,2-dihexadecanoylglycerol <-> CMP + Phosphatidylglycerophosphate dihexadecanoyl in the cytosol. Phosphatidylglycerol synthase (n-C16:0) (EC 2.7.8.5), encoded by HALHY_RS08100.
- Glycerol-3-phosphate + CDP-1,2-dioctadec-11-enoylglycerol <-> CMP + Phosphatidylglycerophosphate dioctadec-11-enoyl in the cytosol. Phosphatidylglycerol synthase (n-C18:1) (EC 2.7.8.5), encoded by HALHY_RS08100.
- H2O + 2-octadecanoyl-sn-glycerol 3-phosphate <-> 2 H+ + Glycerol-3-phosphate + ocdca in the cytosol. Lysophospholipase L2 (2-acylglycerophosphotidate, n-C18:0) (EC 3.1.1.5), encoded by HALHY_RS11985 and HALHY_RS09880 and HALHY_RS32300.
- H2O + 2-hexadec-9-enoyl-sn-glycerol 3-phosphate <-> 2 H+ + Glycerol-3-phosphate + hexadecenoate in the cytosol. Lysophospholipase L2 (2-acylglycerophosphotidate, n-C16:1) (EC 3.1.1.5), encoded by HALHY_RS11985 and HALHY_RS09880 and HALHY_RS32300.
- Glycerol-3-phosphate + Dodecanoyl-ACP -> ACP + 1-dodecanoyl-sn-glycerol 3-phosphate in the cytosol. glycerol-3-phosphate acyltransferase (C12:0) (EC 2.3.1.15), encoded by HALHY_RS30455.
- Glycerol-3-phosphate + CDP-1,2-dioctadecanoylglycerol <-> CMP + Phosphatidylglycerophosphate dioctadecanoyl in the cytosol. Phosphatidylglycerol synthase (n-C18:0) (EC 2.7.8.5), encoded by HALHY_RS08100.
- H2O + 2-hexadecanoyl-sn-glycerol 3-phosphate <-> 2 H+ + Glycerol-3-phosphate + Palmitate in the cytosol. Lysophospholipase L2 (2-acylglycerophosphotidate, n-C16:0) (EC 3.1.1.5), encoded by HALHY_RS11985 and HALHY_RS09880 and HALHY_RS32300.
- Glycerol-3-phosphate + Myristoyl-ACP -> ACP + 1-tetradecanoyl-sn-glycerol 3-phosphate in the cytosol. glycerol-3-phosphate acyltransferase (C14:0) (EC 2.3.1.15), encoded by HALHY_RS30455.
- H2O + 1-tetradecanoyl-sn-glycerol 3-phosphate <-> H+ + Glycerol-3-phosphate + Myristic acid in the cytosol. Lysophospholipase L1 (2-acylglycerophosphotidate, n-C14:0) (periplasm) (EC 3.1.1.5), encoded by HALHY_RS11985 and HALHY_RS09880 and HALHY_RS32300.
- 2 H+ + Glycerol-3-phosphate + Octadecenoyl-ACP -> ACP + 1-octadec-11-enoyl-sn-glycerol 3-phosphate in the cytosol. glycerol-3-phosphate acyltransferase (C18:1) (EC 2.3.1.15), encoded by HALHY_RS30455.
- Glycerol-3-phosphate + CDP-1,2-ditetradec-7-enoylglycerol <-> CMP + Phosphatidylglycerophosphate ditetradec-7-enoyl in the cytosol. Phosphatidylglycerol synthase (n-C14:1) (EC 2.7.8.5), encoded by HALHY_RS08100.
- H2O + 2-tetradecanoyl-sn-glycerol 3-phosphate <-> 2 H+ + Glycerol-3-phosphate + Myristic acid in the cytosol. Lysophospholipase L2 (2-acylglycerophosphotidate, n-C14:0) (EC 3.1.1.5), encoded by HALHY_RS11985 and HALHY_RS09880 and HALHY_RS32300.
- 2 H+ + Glycerol-3-phosphate + Tetradecenoyl-ACP -> ACP + 1-tetradec-7-enoyl-sn-glycerol 3-phosphate in the cytosol. glycerol-3-phosphate acyltransferase (C14:1) (EC 2.3.1.15), encoded by HALHY_RS30455.
- H2O + 1-tetradec-7-enoyl-sn-glycerol 3-phosphate -> 2 H+ + Glycerol-3-phosphate + tetradecenoate in the cytosol. Lysophospholipase L1 (2-acylglycerophosphotidate, n-C14:1) (periplasm) (EC 3.1.1.5), encoded by HALHY_RS11985 and HALHY_RS09880 and HALHY_RS32300.
- Glycerol-3-phosphate + CDP-1,2-ditetradecanoylglycerol <-> CMP + Phosphatidylglycerophosphate ditetradecanoyl in the cytosol. Phosphatidylglycerol synthase (n-C14:0) (EC 2.7.8.5), encoded by HALHY_RS08100.
- 2 H+ + Glycerol-3-phosphate + Hexadecenoyl-ACP -> ACP + 1-hexadec-9-enoyl-sn-glycerol 3-phosphate in the cytosol. glycerol-3-phosphate acyltransferase (C16:1) (EC 2.3.1.15), encoded by HALHY_RS30455.
- H2O + 1-hexadec-9-enoyl-sn-glycerol 3-phosphate <-> 2 H+ + Glycerol-3-phosphate + hexadecenoate in the cytosol. Lysophospholipase L1 (2-acylglycerophosphotidate, n-C16:1) (periplasm) (EC 3.1.1.5), encoded by HALHY_RS11985 and HALHY_RS09880 and HALHY_RS32300.
- 2 H+ + Glycerol-3-phosphate + Palmitoyl-ACP -> ACP + 1-hexadecanoyl-sn-glycerol 3-phosphate in the cytosol. glycerol-3-phosphate acyltransferase (C16:0) (EC 2.3.1.15), encoded by HALHY_RS30455.
- Glycerol-3-phosphate + CDP-1,2-didodecanoylglycerol <-> CMP + Phosphatidylglycerophosphate didodecanoyl in the cytosol. Phosphatidylglycerol synthase (n-C12:0) (EC 2.7.8.5), encoded by HALHY_RS08100.
- Glycerol-3-phosphate + CDP-1,2-dihexadec-9-enoylglycerol <-> CMP + Phosphatidylglycerophosphate dihexadec-9-enoyl in the cytosol. Phosphatidylglycerol synthase (n-C16:1) (EC 2.7.8.5), encoded by HALHY_RS08100.
- H2O + 1-Acyl-sn-glycero-3-phosphoglycerol hexadec-9-enoyl <-> H+ + Glycerophosphoglycerol + hexadecenoate in the cytosol. Lysophospholipase L1 (2-acylglycerophosphoglycerol, n-C16:1) (periplasm) (EC 3.1.1.5), encoded by HALHY_RS11985 and HALHY_RS09880 and HALHY_RS32300.
- H2O + 2-Acyl-sn-glycero-3-phosphoglycerol dodecanoyl <-> H+ + ddca + Glycerophosphoglycerol in the cytosol. Lysophospholipase L2 (2-acylglycerophosphoglycerol, n-C12:0) (EC 3.1.1.5), encoded by HALHY_RS11985 and HALHY_RS09880 and HALHY_RS32300.
- H2O + 1-Acyl-sn-glycero-3-phosphoethanolamine dodecanoyl <-> H+ + Glycerophosphoethanolamine + ddca in the cytosol. Lysophospholipase L1 (2-acylglycerophosphoethanolamine, n-C12:0) (periplasm) (EC 3.1.1.5), encoded by HALHY_RS11985 and HALHY_RS09880 and HALHY_RS32300.
- H2O + 2-Acyl-sn-glycero-3-phosphoethanolamine octadec-11-enoyl <-> H+ + Glycerophosphoethanolamine + octadecenoate in the cytosol. Lysophospholipase L2 (2-acylglycerophosphoethanolamine, n-C18:1) (EC 3.1.1.5), encoded by HALHY_RS11985 and HALHY_RS09880 and HALHY_RS32300.
- H2O + 2-Acyl-sn-glycero-3-phosphoethanolamine tetradecanoyl <-> H+ + Glycerophosphoethanolamine + Myristic acid in the cytosol. Lysophospholipase L2 (2-acylglycerophosphoethanolamine, n-C14:0) (EC 3.1.1.5), encoded by HALHY_RS11985 and HALHY_RS09880 and HALHY_RS32300.
- H2O + 2-Acyl-sn-glycero-3-phosphoethanolamine (n-C18:0) <-> H+ + Glycerophosphoethanolamine + ocdca in the cytosol. Lysophospholipase L2 (2-acylglycerophosphoethanolamine, n-C18:0) (EC 3.1.1.5), encoded by HALHY_RS11985 and HALHY_RS09880 and HALHY_RS32300.
- H2O + 1-Acyl-sn-glycero-3-phosphoethanolamine tetradecanoyl <-> H+ + Glycerophosphoethanolamine + Myristic acid in the cytosol. Lysophospholipase L1 (2-acylglycerophosphoethanolamine, n-C14:0) (periplasm) (EC 3.1.1.5), encoded by HALHY_RS11985 and HALHY_RS09880 and HALHY_RS32300.
- H2O + Glycerophosphoethanolamine -> H+ + Glycerol-3-phosphate + Aminoethanol in the cytosol. sn-Glycero-3-phosphoethanolamine glycerophosphohydrolase (EC 3.1.4.2, 3.1.4.46), encoded by HALHY_RS30175 and HALHY_RS18710 and HALHY_RS29125.
- Aminoethanol -> NH3 + Acetaldehyde in the cytosol. ethanolamine ammonia-lyase (acetaldehyde-forming) (EC 4.3.1.7), encoded by HALHY_RS07510 or HALHY_RS07515.
- H2O + 1-Acyl-sn-glycero-3-phosphoethanolamine hexadecanoyl <-> H+ + Palmitate + Glycerophosphoethanolamine in the cytosol. Lysophospholipase L1 (2-acylglycerophosphoethanolamine, n-C16:0) (periplasm) (EC 3.1.1.5), encoded by HALHY_RS11985 and HALHY_RS09880 and HALHY_RS32300.
- H2O + 1-Acyl-sn-glycero-3-phosphoglycerol hexadecanoyl <-> H+ + Palmitate + Glycerophosphoglycerol in the cytosol. Lysophospholipase L1 (2-acylglycerophosphoglycerol, n-C16:0) (periplasm) (EC 3.1.1.5), encoded by HALHY_RS11985 and HALHY_RS09880 and HALHY_RS32300.
- H2O + 2-Acyl-sn-glycero-3-phosphoglycerol hexadecanoyl <-> H+ + Palmitate + Glycerophosphoglycerol in the cytosol. Lysophospholipase L2 (2-acylglycerophosphoglycerol, n-C16:0) (EC 3.1.1.5), encoded by HALHY_RS11985 and HALHY_RS09880 and HALHY_RS32300.
- H2O + 1-Acyl-sn-glycero-3-phosphoglycerol octadecanoyl <-> H+ + ocdca + Glycerophosphoglycerol in the cytosol. Lysophospholipase L1 (2-acylglycerophosphoglycerol, n-C18:0) (periplasm) (EC 3.1.1.5), encoded by HALHY_RS11985 and HALHY_RS09880 and HALHY_RS32300.
- H2O + 2-Acyl-sn-glycero-3-phosphoglycerol octadecanoyl <-> H+ + ocdca + Glycerophosphoglycerol in the cytosol. Lysophospholipase L2 (2-acylglycerophosphoglycerol, n-C18:0) (EC 3.1.1.5), encoded by HALHY_RS11985 and HALHY_RS09880 and HALHY_RS32300.
- H+ + ocdca + 2-octadecanoyl-sn-glycerol 3-phosphate -> H2O + 1,2-dioctadecanoyl-sn-glycerol 3-phosphate in the cytosol. Phospholipase A1 (phosphatidate, n-C18:0) (periplasm) (EC 3.1.1.32), no gene assigned.
- CTP + 1,2-dioctadecanoyl-sn-glycerol 3-phosphate <-> PPi + H+ + CDP-1,2-dioctadecanoylglycerol in the cytosol. CDP-diacylglycerol synthetase (n-C18:0) (EC 2.7.7.41), encoded by HALHY_RS22815.
- L-Serine + CDP-1,2-dioctadecanoylglycerol -> CMP + 2 H+ + phosphatidylserine dioctadecanoyl in the cytosol. Phosphatidylserine syntase (n-C18:0) (EC 2.7.8.8), encoded by HALHY_RS14825.
- 2 H+ + phosphatidylserine dioctadecanoyl <-> CO2 + phosphatidylethanolamine dioctadecanoyl in the cytosol. Phosphatidylserine decarboxylase (n-C18:0) (EC 4.1.1.65), encoded by HALHY_RS22810.
- ATP + 1,2-Diacyl-sn-glycerol dioctadecanoyl <-> ADP + 1,2-dioctadecanoyl-sn-glycerol 3-phosphate in the cytosol. diacylglycerol kinase (n-C18:0) (EC 2.7.1.107), encoded by HALHY_RS06430.
- H+ + ocdca + 1-Acyl-sn-glycero-3-phosphoglycerol octadecanoyl -> H2O + Phosphatidylglycerol dioctadecanoyl in the cytosol. Phospholipase A2 (phosphatidylglycerol, n-C18:0) (periplasm) (EC 3.1.1.4), no gene assigned.
- H2O + 1-Acyl-sn-glycero-3-phosphoglycerol tetradec-7-enoyl <-> H+ + Glycerophosphoglycerol + tetradecenoate in the cytosol. Lysophospholipase L1 (2-acylglycerophosphoglycerol, n-C14:1) (periplasm) (EC 3.1.1.5), encoded by HALHY_RS11985 and HALHY_RS09880 and HALHY_RS32300.
- H2O + 2-Acyl-sn-glycero-3-phosphoglycerol tetradecanoyl <-> H+ + Glycerophosphoglycerol + Myristic acid in the cytosol. Lysophospholipase L2 (2-acylglycerophosphoglycerol, n-C14:0) (EC 3.1.1.5), encoded by HALHY_RS11985 and HALHY_RS09880 and HALHY_RS32300.
- H2O + 2-Acyl-sn-glycero-3-phosphoglycerol octadec-11-enoyl <-> H+ + Glycerophosphoglycerol + octadecenoate in the cytosol. Lysophospholipase L2 (2-acylglycerophosphoglycerol, n-C18:1) (EC 3.1.1.5), encoded by HALHY_RS11985 and HALHY_RS09880 and HALHY_RS32300.
- H2O + 1-Acyl-sn-glycero-3-phosphoglycerol dodecanoyl <-> H+ + ddca + Glycerophosphoglycerol in the cytosol. Lysophospholipase L1 (2-acylglycerophosphoglycerol, n-C12:0) (periplasm) (EC 3.1.1.5), encoded by HALHY_RS11985 and HALHY_RS09880 and HALHY_RS32300.
- H2O + 1-Acyl-sn-glycero-3-phosphoglycerol tetradecanoyl <-> H+ + Glycerophosphoglycerol + Myristic acid in the cytosol. Lysophospholipase L1 (2-acylglycerophosphoglycerol, n-C14:0) (periplasm) (EC 3.1.1.5), encoded by HALHY_RS11985 and HALHY_RS09880 and HALHY_RS32300.
- H2O + 1-Acyl-sn-glycero-3-phosphoglycerol octadec-11-enoyl <-> H+ + Glycerophosphoglycerol + octadecenoate in the cytosol. Lysophospholipase L1 (2-acylglycerophosphoglycerol, n-C18:1) (periplasm) (EC 3.1.1.5), encoded by HALHY_RS11985 and HALHY_RS09880 and HALHY_RS32300.
- H2O + 2-Acyl-sn-glycero-3-phosphoglycerol hexadec-9-enoyl <-> H+ + Glycerophosphoglycerol + hexadecenoate in the cytosol. Lysophospholipase L2 (2-acylglycerophosphoglycerol, n-C16:1) (EC 3.1.1.5), encoded by HALHY_RS11985 and HALHY_RS09880 and HALHY_RS32300.
- H2O + 2-Acyl-sn-glycero-3-phosphoethanolamine hexadec-9-enoyl <-> H+ + Glycerophosphoethanolamine + hexadecenoate in the cytosol. Lysophospholipase L2 (2-acylglycerophosphoethanolamine, n-C16:1) (EC 3.1.1.5), encoded by HALHY_RS11985 and HALHY_RS09880 and HALHY_RS32300.
- H2O + 1-Acyl-sn-glycero-3-phosphoethanolamine tetradec-7-enoyl <-> H+ + Glycerophosphoethanolamine + tetradecenoate in the cytosol. Lysophospholipase L1 (2-acylglycerophosphoethanolamine, n-C14:1) (periplasm) (EC 3.1.1.5), encoded by HALHY_RS11985 and HALHY_RS09880 and HALHY_RS32300.
- ATP + 1,2-Diacyl-sn-glycerol ditetradec-7-enoyl <-> ADP + 1,2-ditetradec-7-enoyl-sn-glycerol 3-phosphate in the cytosol. diacylglycerol kinase (n-C14:1) (EC 2.7.1.107), encoded by HALHY_RS06430.
- CTP + 1,2-ditetradec-7-enoyl-sn-glycerol 3-phosphate <-> PPi + H+ + CDP-1,2-ditetradec-7-enoylglycerol in the cytosol. CDP-diacylglycerol synthetase (n-C14:1) (EC 2.7.7.41), encoded by HALHY_RS22815.
- L-Serine + CDP-1,2-ditetradec-7-enoylglycerol -> CMP + 2 H+ + phosphatidylserine ditetradec-7-enoyl in the cytosol. Phosphatidylserine syntase (n-C14:1) (EC 2.7.8.8), encoded by HALHY_RS14825.
- 2 H+ + phosphatidylserine ditetradec-7-enoyl <-> CO2 + phosphatidylethanolamine ditetradec-7-enoyl in the cytosol. Phosphatidylserine decarboxylase (n-C14:1) (EC 4.1.1.65), encoded by HALHY_RS22810.
- H2O + Glycerophosphocholine -> H+ + Glycerol-3-phosphate + Choline in the cytosol. sn-Glycero-3-phosphocholine glycerophosphohydrolase (EC 3.1.4.2, 3.1.4.46), encoded by HALHY_RS30175 and HALHY_RS18710 and HALHY_RS29125.
- ATP + 1,2-Diacyl-sn-glycerol dioctadec-11-enoyl <-> ADP + 1,2-dioctadec-11-enoyl-sn-glycerol 3-phosphate in the cytosol. diacylglycerol kinase (n-C18:1) (EC 2.7.1.107), encoded by HALHY_RS06430.
- CTP + 1,2-dioctadec-11-enoyl-sn-glycerol 3-phosphate <-> PPi + H+ + CDP-1,2-dioctadec-11-enoylglycerol in the cytosol. CDP-diacylglycerol synthetase (n-C18:1) (EC 2.7.7.41), encoded by HALHY_RS22815.
- L-Serine + CDP-1,2-dioctadec-11-enoylglycerol -> CMP + 2 H+ + phosphatidylserine dioctadec-11-enoyl in the cytosol. Phosphatidylserine syntase (n-C18:1) (EC 2.7.8.8), encoded by HALHY_RS14825.
- 2 H+ + phosphatidylserine dioctadec-11-enoyl <-> CO2 + phosphatidylethanolamine dioctadec-11-enoyl in the cytosol. Phosphatidylserine decarboxylase (n-C18:1) (EC 4.1.1.65), encoded by HALHY_RS22810.
- ATP + 1,2-Diacyl-sn-glycerol dihexadecanoyl <-> ADP + 1,2-dihexadecanoyl-sn-glycerol 3-phosphate in the cytosol. diacylglycerol kinase (n-C16:0) (EC 2.7.1.107), encoded by HALHY_RS06430.
- CTP + 1,2-dihexadecanoyl-sn-glycerol 3-phosphate <-> PPi + H+ + CDP-1,2-dihexadecanoylglycerol in the cytosol. CDP-diacylglycerol synthetase (n-C16:0) (EC 2.7.7.41), encoded by HALHY_RS22815.
- L-Serine + CDP-1,2-dihexadecanoylglycerol -> CMP + 2 H+ + phosphatidylserine dihexadecanoyl in the cytosol. Phosphatidylserine syntase (n-C16:0) (EC 2.7.8.8), encoded by HALHY_RS14825.
- 2 H+ + phosphatidylserine dihexadecanoyl <-> CO2 + phosphatidylethanolamine dihexadecanoyl in the cytosol. Phosphatidylserine decarboxylase (n-C16:0) (EC 4.1.1.65), encoded by HALHY_RS22810.
- H2O + 2-Acyl-sn-glycero-3-phosphoglycerol tetradec-7-enoyl -> H+ + Glycerophosphoglycerol + tetradecenoate in the cytosol. Lysophospholipase L2 (2-acylglycerophosphoglycerol, n-C14:1) (EC 3.1.1.5), encoded by HALHY_RS11985 and HALHY_RS09880 and HALHY_RS32300.
- H2O + 2-Acyl-sn-glycero-3-phosphoethanolamine tetradec-7-enoyl -> H+ + Glycerophosphoethanolamine + tetradecenoate in the cytosol. Lysophospholipase L2 (2-acylglycerophosphoethanolamine, n-C14:1) (EC 3.1.1.5), encoded by HALHY_RS11985 and HALHY_RS09880 and HALHY_RS32300.
- H2O + H+ + L-2-Lysophosphatidylethanolamine -> Glycerophosphoethanolamine + ocdca in the cytosol. Lysophospholipase L1 (2-acylglycerophosphoethanolamine, n-C18:0) (periplasm) (EC 3.1.1.5), encoded by HALHY_RS11985 and HALHY_RS09880 and HALHY_RS32300.
- H2O + 2-tetradec-7-enoyl-sn-glycerol 3-phosphate -> 2 H+ + Glycerol-3-phosphate + tetradecenoate in the cytosol. Lysophospholipase L2 (2-acylglycerophosphotidate, n-C14:1) (EC 3.1.1.5), encoded by HALHY_RS11985 and HALHY_RS09880 and HALHY_RS32300.
- ATP + 1,2-Diacyl-sn-glycerol didodecanoyl <-> ADP + 1,2-didodecanoyl-sn-glycerol 3-phosphate in the cytosol. diacylglycerol kinase (n-C12:0) (EC 2.7.1.107), encoded by HALHY_RS06430.
- CTP + 1,2-didodecanoyl-sn-glycerol 3-phosphate <-> PPi + H+ + CDP-1,2-didodecanoylglycerol in the cytosol. CDP-diacylglycerol synthetase (n-C12:0) (EC 2.7.7.41), encoded by HALHY_RS22815.
- L-Serine + CDP-1,2-didodecanoylglycerol -> CMP + 2 H+ + phosphatidylserine didodecanoyl in the cytosol. Phosphatidylserine syntase (n-C12:0) (EC 2.7.8.8), encoded by HALHY_RS14825.
- 2 H+ + phosphatidylserine didodecanoyl <-> CO2 + phosphatidylethanolamine didodecanoyl in the cytosol. Phosphatidylserine decarboxylase (n-C12:0) (EC 4.1.1.65), encoded by HALHY_RS22810.
- ATP + 1,2-Diacyl-sn-glycerol ditetradecanoyl <-> ADP + 1,2-ditetradecanoyl-sn-glycerol 3-phosphate in the cytosol. diacylglycerol kinase (n-C14:0) (EC 2.7.1.107), encoded by HALHY_RS06430.
- CTP + 1,2-ditetradecanoyl-sn-glycerol 3-phosphate <-> PPi + H+ + CDP-1,2-ditetradecanoylglycerol in the cytosol. CDP-diacylglycerol synthetase (n-C14:0) (EC 2.7.7.41), encoded by HALHY_RS22815.
- L-Serine + CDP-1,2-ditetradecanoylglycerol -> CMP + 2 H+ + phosphatidylserine ditetradecanoyl in the cytosol. Phosphatidylserine syntase (n-C14:0) (EC 2.7.8.8), encoded by HALHY_RS14825.
- 2 H+ + phosphatidylserine ditetradecanoyl <-> CO2 + phosphatidylethanolamine ditetradecanoyl in the cytosol. Phosphatidylserine decarboxylase (n-C14:0) (EC 4.1.1.65), encoded by HALHY_RS22810.
- ATP + 1,2-Diacyl-sn-glycerol dihexadec-9-enoyl <-> ADP + 1,2-dihexadec-9-enoyl-sn-glycerol 3-phosphate in the cytosol. diacylglycerol kinase (n-C16:1) (EC 2.7.1.107), encoded by HALHY_RS06430.
- CTP + 1,2-dihexadec-9-enoyl-sn-glycerol 3-phosphate <-> PPi + H+ + CDP-1,2-dihexadec-9-enoylglycerol in the cytosol. CDP-diacylglycerol synthetase (n-C16:1) (EC 2.7.7.41), encoded by HALHY_RS22815.
- L-Serine + CDP-1,2-dihexadec-9-enoylglycerol -> CMP + 2 H+ + phosphatidylserine dihexadec-9-enoyl in the cytosol. Phosphatidylserine syntase (n-C16:1) (EC 2.7.8.8), encoded by HALHY_RS14825.
- 2 H+ + phosphatidylserine dihexadec-9-enoyl <-> CO2 + phosphatidylethanolamine dihexadec-9enoyl in the cytosol. Phosphatidylserine decarboxylase (n-C16:1) (EC 4.1.1.65), encoded by HALHY_RS22810.

Genes: HALHY_RS11985, HALHY_RS09880, HALHY_RS32300, HALHY_RS07510, HALHY_RS07515, HALHY_RS06430, HALHY_RS22815, HALHY_RS14825, HALHY_RS30175, HALHY_RS18710, HALHY_RS29125, HALHY_RS22810, HALHY_RS04690, HALHY_RS30455, HALHY_RS08100